Benzoate degradation in Toxoplasma gondii ME49
Subsystem of model_Tgondii_diamond (BioSystemsUM/merlinv4_paper), a genome-scale metabolic model of Toxoplasma gondii ME49. It holds 7 reactions and 6 genes.

- Glutaconyl-1-CoA <=> Crotonoyl-CoA + CO2 in the inside. Glutaconyl-1-CoA <=> Crotonoyl-CoA + CO2 (EC 1.3.8.6, 7.2.4.5), encoded by TGME49_231900. KEGG R03028.
- Electron-transferring flavoprotein + Glutaryl-CoA <=> Crotonoyl-CoA + Reduced electron-transferring flavoprotein + CO2 in the inside. Glutaryl-CoA + Electron-transferring flavoprotein <=> Crotonoyl-CoA + Reduced electron-transferring flavoprotein + CO2 (EC 1.3.8.6), encoded by TGME49_231900. KEGG R02488.
- (S)-3-Hydroxybutanoyl-CoA <=> H2O + Crotonoyl-CoA in the inside. (S)-3-Hydroxybutanoyl-CoA <=> Crotonoyl-CoA + H2O (EC 4.2.1.17), encoded by TGME49_242390 or TGME49_317705. KEGG R03026.
- NADP+ + (S)-3-Hydroxybutanoyl-CoA <=> H+ + Acetoacetyl-CoA + NADPH in the inside. (S)-3-Hydroxybutanoyl-CoA + NADP+ <=> Acetoacetyl-CoA + NADPH + H+ (EC 1.1.1.157), encoded by TGME49_232090. KEGG R01976.
- 2 Acetyl-CoA <=> Acetoacetyl-CoA + CoA in the inside. 2 Acetyl-CoA <=> CoA + Acetoacetyl-CoA (EC 2.3.1.9, 2.3.1.16), encoded by TGME49_273740 or TGME49_301120. KEGG R00238.
- 3-Oxopimeloyl-CoA + CoA <=> Glutaryl-CoA + Acetyl-CoA in the inside. 3-Oxopimeloyl-CoA + CoA <=> Glutaryl-CoA + Acetyl-CoA (EC 2.3.1.16), encoded by TGME49_273740. KEGG R05586.
- Succinyl-CoA + Acetyl-CoA <=> 3-Oxoadipyl-CoA + CoA in the inside. Succinyl-CoA + Acetyl-CoA <=> CoA + 3-Oxoadipyl-CoA (EC 2.3.1.174, 2.3.1.16), encoded by TGME49_273740. KEGG R00829.